# Biosynthesis of amino acids - Pseudoleptotrichia goodfellowii
KEGG pathway lgo01230
Organism: Pseudoleptotrichia goodfellowii (Prokaryotes > Bacteria > Fusobacteriota > Pseudoleptotrichia)
Derived from the reference map by orthology, which does not show that the pathway is active here.
Class: Pathway map

This map presents a modular architecture of the biosynthesis pathways of twenty amino acids, which may be viewed as consisting of the core part and its extensions. The core part is the KEGG module for conversion of three-carbon compounds from glyceraldehyde-3P to pyruvate, together with the pathways around serine and glycine. This KEGG module is the most conserved one in the KEGG MODULE database and is found in almost all the completely sequenced genomes. The extensions are the pathways containing the reaction modules RM001, RM033, RM032, and RM002 for biosynthesis of branched-chain amino acids (left) and basic amino acids (bottom), and the pathways for biosynthesis of histidine and aromatic amino acids (top right). It is interesting to note that the so-called essential amino acids that cannot be synthesized in human and other organisms generally appear in these extensions. Furthermore, the bottom extension of basic amino acids appears to be most divergent containing multiple pathways for lysine biosynthesis and multiple gene sets for arginine biosynthesis.

## Valine/isoleucine biosynthesis, pyruvate => valine / 2-oxobutanoate => isoleucine (module M00019, complete in this genome)
Step 1: Pyruvate => (S)-2-Acetolactate. (S)-2-Acetolactate + CO2 <=> 2 Pyruvate (R00226, EC 2.2.1.6). Catalysed by acetolactate synthase I/II/III large subunit: JCM16774_0697; acetolactate synthase I/III small subunit: JCM16774_0698.
Step 2: (S)-2-Acetolactate <=> 3-Hydroxy-3-methyl-2-oxobutanoic acid (R05071, EC 1.1.1.86). Catalysed by ketol-acid reductoisomerase: JCM16774_0709.
Step 3: 3-Hydroxy-3-methyl-2-oxobutanoic acid => (R)-2,3-Dihydroxy-3-methylbutanoate. (R)-2,3-Dihydroxy-3-methylbutanoate + NADP+ <=> 3-Hydroxy-3-methyl-2-oxobutanoic acid + NADPH + H+ (R04440, EC 1.1.1.86). Catalysed by ketol-acid reductoisomerase: JCM16774_0709.
* Alternative to steps 2-3: (S)-2-Acetolactate => (R)-2,3-Dihydroxy-3-methylbutanoate. (R)-2,3-Dihydroxy-3-methylbutanoate + NADP+ <=> (S)-2-Acetolactate + NADPH + H+ (R04439, EC 1.1.1.86). Catalysed by ketol-acid reductoisomerase: JCM16774_0709.
Step 4: (R)-2,3-Dihydroxy-3-methylbutanoate => 3-Methyl-2-oxobutanoic acid. (R)-2,3-Dihydroxy-3-methylbutanoate <=> 3-Methyl-2-oxobutanoic acid + H2O (R04441, EC 4.2.1.9). Catalysed by dihydroxy-acid dehydratase: JCM16774_0695.
Step 5: 3-Methyl-2-oxobutanoic acid <=> L-Valine. L-Valine + 2-Oxoglutarate <=> 3-Methyl-2-oxobutanoic acid + L-Glutamate (R01214, EC 2.6.1.42). Catalysed by branched-chain amino acid aminotransferase: JCM16774_1639.
Step 6: New starting compound: 2-Oxobutanoate => (S)-2-Aceto-2-hydroxybutanoate. Pyruvate + 2-Oxobutanoate <=> (S)-2-Aceto-2-hydroxybutanoate + CO2 (R08648, EC 2.2.1.6). Catalysed by acetolactate synthase I/II/III large subunit: JCM16774_0697; acetolactate synthase I/III small subunit: JCM16774_0698.
Step 7: (S)-2-Aceto-2-hydroxybutanoate <=> (R)-3-Hydroxy-3-methyl-2-oxopentanoate (R05069, EC 1.1.1.86). Catalysed by ketol-acid reductoisomerase: JCM16774_0709.
Step 8: (R)-3-Hydroxy-3-methyl-2-oxopentanoate => (R)-2,3-Dihydroxy-3-methylpentanoate. (R)-2,3-Dihydroxy-3-methylpentanoate + NADP+ <=> (R)-3-Hydroxy-3-methyl-2-oxopentanoate + NADPH + H+ (R05068, EC 1.1.1.86). Catalysed by ketol-acid reductoisomerase: JCM16774_0709.
Step 9: (R)-2,3-Dihydroxy-3-methylpentanoate => (S)-3-Methyl-2-oxopentanoic acid. (R)-2,3-Dihydroxy-3-methylpentanoate <=> (S)-3-Methyl-2-oxopentanoic acid + H2O (R05070, EC 4.2.1.9). Catalysed by dihydroxy-acid dehydratase: JCM16774_0695.
Step 10: (S)-3-Methyl-2-oxopentanoic acid <=> L-Isoleucine. L-Isoleucine + 2-Oxoglutarate <=> (S)-3-Methyl-2-oxopentanoic acid + L-Glutamate (R02199, EC 2.6.1.42). Catalysed by branched-chain amino acid aminotransferase: JCM16774_1639.

## Glycolysis, core module involving three-carbon compounds (module M00002, complete in this genome)
Step 1: Glycerone phosphate <=> D-Glyceraldehyde 3-phosphate. D-Glyceraldehyde 3-phosphate <=> Glycerone phosphate (R01015, EC 5.3.1.1). Catalysed by triosephosphate isomerase (TIM): JCM16774_0505, tpiA (JCM16774_1790).
Step 2: D-Glyceraldehyde 3-phosphate <=> 3-Phospho-D-glyceroyl phosphate. D-Glyceraldehyde 3-phosphate + Orthophosphate + NAD+ <=> 3-Phospho-D-glyceroyl phosphate + NADH + H+ (R01061, EC 1.2.1.12). Catalysed by glyceraldehyde 3-phosphate dehydrogenase (phosphorylating): JCM16774_0037.
Step 3: 3-Phospho-D-glyceroyl phosphate <=> 3-Phospho-D-glycerate. ATP + 3-Phospho-D-glycerate <=> ADP + 3-Phospho-D-glyceroyl phosphate (R01512, EC 2.7.2.3). Catalysed by phosphoglycerate kinase: JCM16774_0087.
Step 4: 3-Phospho-D-glycerate <=> 2-Phospho-D-glycerate. 2-Phospho-D-glycerate <=> 3-Phospho-D-glycerate (R01518, EC 5.4.2.11, 5.4.2.12). Catalysed by 2,3-bisphosphoglycerate-dependent phosphoglycerate mutase: JCM16774_2142; 2,3-bisphosphoglycerate-independent phosphoglycerate mutase: JCM16774_1774.
Step 5: 2-Phospho-D-glycerate <=> Phosphoenolpyruvate. 2-Phospho-D-glycerate <=> Phosphoenolpyruvate + H2O (R00658, EC 4.2.1.11). Catalysed by enolase 1/2/3: eno (JCM16774_0402).
Step 6: Phosphoenolpyruvate => Pyruvate. ATP + Pyruvate <=> ADP + Phosphoenolpyruvate (R00200, EC 2.7.1.40). Catalysed by pyruvate kinase: JCM16774_0782.

## Threonine biosynthesis, aspartate => homoserine => threonine (module M00018, complete in this genome)
Step 1: L-Aspartate => 4-Phospho-L-aspartate. ATP + L-Aspartate <=> ADP + 4-Phospho-L-aspartate (R00480, EC 2.7.2.4). Catalysed by aspartate kinase: JCM16774_1053, JCM16774_1420.
Step 2: 4-Phospho-L-aspartate => L-Aspartate 4-semialdehyde. L-Aspartate 4-semialdehyde + Orthophosphate + NADP+ <=> 4-Phospho-L-aspartate + NADPH + H+ (R02291, EC 1.2.1.11). Catalysed by aspartate-semialdehyde dehydrogenase: JCM16774_1056.
Step 3: L-Aspartate 4-semialdehyde => L-Homoserine. L-Homoserine + NAD+ <=> L-Aspartate 4-semialdehyde + NADH + H+ (R01773, EC 1.1.1.3). Catalysed by homoserine dehydrogenase: JCM16774_1421. Alternatively: L-Homoserine + NADP+ <=> L-Aspartate 4-semialdehyde + NADPH + H+ (R01775, EC 1.1.1.3). Catalysed by homoserine dehydrogenase: JCM16774_1421.
Step 4: L-Homoserine => O-Phospho-L-homoserine. ATP + L-Homoserine <=> ADP + O-Phospho-L-homoserine (R01771, EC 2.7.1.39). Catalysed by homoserine kinase: JCM16774_1177.
Step 5: O-Phospho-L-homoserine => L-Threonine. O-Phospho-L-homoserine + H2O <=> L-Threonine + Orthophosphate (R01466, EC 4.2.3.1). Catalysed by threonine synthase: JCM16774_1299.

## Proline biosynthesis, glutamate => proline (module M00015, complete in this genome)
Step 1: L-Glutamate => L-Glutamyl 5-phosphate. ATP + L-Glutamate <=> ADP + L-Glutamyl 5-phosphate (R00239, EC 2.7.2.11). Catalysed by glutamate 5-kinase: JCM16774_1973.
Step 2: L-Glutamyl 5-phosphate => L-Glutamate 5-semialdehyde. L-Glutamate 5-semialdehyde + Orthophosphate + NADP+ <=> L-Glutamyl 5-phosphate + NADPH + H+ (R03313, EC 1.2.1.41). Catalysed by glutamate-5-semialdehyde dehydrogenase: proA (JCM16774_1970).
Step 3: L-Glutamate 5-semialdehyde => (S)-1-Pyrroline-5-carboxylate. L-Glutamate 5-semialdehyde <=> (S)-1-Pyrroline-5-carboxylate + H2O (R03314). Non-enzymatic.
Step 4: (S)-1-Pyrroline-5-carboxylate => L-Proline. L-Proline + NADP+ <=> (S)-1-Pyrroline-5-carboxylate + NADPH + H+ (R01251, EC 1.5.1.2). Catalysed by pyrroline-5-carboxylate reductase: JCM16774_1969.

## Cysteine biosynthesis, serine => cysteine (module M00021, complete in this genome)
Step 1: L-Serine => O-Acetyl-L-serine. L-Serine + Acetyl-CoA <=> O-Acetyl-L-serine + CoA (R00586, EC 2.3.1.30). Catalysed by serine O-acetyltransferase: JCM16774_0092.
Step 2: O-Acetyl-L-serine + Hydrogen sulfide => L-Cysteine. O-Acetyl-L-serine + Hydrogen sulfide <=> L-Cysteine + Acetate (R00897, EC 2.5.1.47). Catalysed by cysteine synthase: JCM16774_0093.

## Lysine biosynthesis, acetyl-DAP pathway, aspartate => lysine (module M00525, partly present)
Step 1: L-Aspartate => 4-Phospho-L-aspartate. Reaction R00480 (JCM16774_1053, JCM16774_1420), as in step 1 of module M00018.
Step 2: 4-Phospho-L-aspartate => L-Aspartate 4-semialdehyde. Reaction R02291 (JCM16774_1056), as in step 2 of module M00018.
Step 3: L-Aspartate 4-semialdehyde => (2S,4S)-4-Hydroxy-2,3,4,5-tetrahydrodipicolinate. L-Aspartate 4-semialdehyde + Pyruvate <=> (2S,4S)-4-Hydroxy-2,3,4,5-tetrahydrodipicolinate + H2O (R10147, EC 4.3.3.7). Catalysed by 4-hydroxy-tetrahydrodipicolinate synthase: JCM16774_1055.
Step 4: (2S,4S)-4-Hydroxy-2,3,4,5-tetrahydrodipicolinate => 2,3,4,5-Tetrahydrodipicolinate. 2,3,4,5-Tetrahydrodipicolinate + NAD+ + H2O <=> (2S,4S)-4-Hydroxy-2,3,4,5-tetrahydrodipicolinate + NADH + H+ (R04198, EC 1.17.1.8). Catalysed by 4-hydroxy-tetrahydrodipicolinate reductase: JCM16774_0892. Alternatively: 2,3,4,5-Tetrahydrodipicolinate + NADP+ + H2O <=> (2S,4S)-4-Hydroxy-2,3,4,5-tetrahydrodipicolinate + NADPH + H+ (R04199, EC 1.17.1.8). Catalysed by 4-hydroxy-tetrahydrodipicolinate reductase: JCM16774_0892.
Step 5: 2,3,4,5-Tetrahydrodipicolinate => N-Acetyl-L-2-amino-6-oxopimelate. 2,3,4,5-Tetrahydrodipicolinate + Acetyl-CoA + H2O <=> N-Acetyl-L-2-amino-6-oxopimelate + CoA (R04364, EC 2.3.1.89). Catalysed by tetrahydrodipicolinate N-acetyltransferase: dapD (JCM16774_0893).
Step 6: N-Acetyl-L-2-amino-6-oxopimelate => N6-Acetyl-LL-2,6-diaminoheptanedioate. N6-Acetyl-LL-2,6-diaminoheptanedioate + 2-Oxoglutarate <=> N-Acetyl-L-2-amino-6-oxopimelate + L-Glutamate (R04467, EC 2.6.1.-). Catalysed by aminotransferase: JCM16774_1241.
Step 7: N6-Acetyl-LL-2,6-diaminoheptanedioate => LL-2,6-Diaminoheptanedioate. Reaction R02733. No gene is listed for this step.
Step 8: LL-2,6-Diaminoheptanedioate <=> meso-2,6-Diaminoheptanedioate (R02735, EC 5.1.1.7). Catalysed by diaminopimelate epimerase: JCM16774_1054.
Step 9: meso-2,6-Diaminoheptanedioate => L-Lysine. meso-2,6-Diaminoheptanedioate <=> L-Lysine + CO2 (R00451, EC 4.1.1.20). Catalysed by diaminopimelate decarboxylase: JCM16774_1052.

## Methionine biosynthesis, aspartate => homoserine => methionine (module M00017, partly present)
Step 1: L-Aspartate => 4-Phospho-L-aspartate. Reaction R00480 (JCM16774_1053, JCM16774_1420), as in step 1 of module M00018.
Step 2: 4-Phospho-L-aspartate => L-Aspartate 4-semialdehyde. Reaction R02291 (JCM16774_1056), as in step 2 of module M00018.
Step 3: L-Aspartate 4-semialdehyde => L-Homoserine. Reaction R01773 (JCM16774_1421), as in step 3 of module M00018. Alternatively: Reaction R01775 (JCM16774_1421), as in step 3 of module M00018.
Step 4: L-Homoserine => O-Succinyl-L-homoserine. Succinyl-CoA + L-Homoserine <=> CoA + O-Succinyl-L-homoserine (R01777, EC 2.3.1.46). Catalysed by homoserine O-succinyltransferase/O-acetyltransferase: JCM16774_1552.
Step 5: O-Succinyl-L-homoserine => L-Cystathionine. Reaction R03260. No gene is listed for this step.
Step 6: From the product of step 3: L-Homoserine => O-Phospho-L-homoserine. Reaction R01771 (JCM16774_1177), as in step 4 of module M00018.
Step 7: O-Phospho-L-homoserine => L-Cystathionine. Reaction R13363. No gene is listed for this step.
Step 8: L-Cystathionine => L-Homocysteine. L-Cystathionine + H2O <=> L-Homocysteine + Ammonia + Pyruvate (R01286, EC 4.4.1.13). Catalysed by cysteine-S-conjugate beta-lyase: JCM16774_1116, JCM16774_1893; cysteine-S-conjugate beta-lyase: JCM16774_1433, JCM16774_1962, JCM16774_2036.
Step 9: L-Homocysteine => L-Methionine. 5-Methyltetrahydrofolate + L-Homocysteine <=> Tetrahydrofolate + L-Methionine (R00946, EC 2.1.1.13). Catalysed by 5-methyltetrahydrofolate--homocysteine methyltransferase: JCM16774_0995, JCM16774_0996.

## Shikimate pathway, phosphoenolpyruvate + erythrose-4P => chorismate (module M00022, partly present)
Step 1: Phosphoenolpyruvate + D-Erythrose 4-phosphate => 2-Dehydro-3-deoxy-D-arabino-heptonate 7-phosphate. Phosphoenolpyruvate + D-Erythrose 4-phosphate + H2O <=> 2-Dehydro-3-deoxy-D-arabino-heptonate 7-phosphate + Orthophosphate (R01826, EC 2.5.1.54). Catalysed by 3-deoxy-7-phosphoheptulonate synthase: JCM16774_1831.
Step 2: 2-Dehydro-3-deoxy-D-arabino-heptonate 7-phosphate => 3-Dehydroquinate. 2-Dehydro-3-deoxy-D-arabino-heptonate 7-phosphate <=> 3-Dehydroquinate + Orthophosphate (R03083, EC 4.2.3.4). Catalysed by 3-dehydroquinate synthase: JCM16774_1827.
Step 3: 3-Dehydroquinate => 3-Dehydroshikimate. 3-Dehydroquinate <=> 3-Dehydroshikimate + H2O (R03084, EC 4.2.1.10). Catalysed by 3-dehydroquinate dehydratase II: JCM16774_0954.
Step 4: 3-Dehydroshikimate => Shikimate. Reaction R02413. No gene is listed for this step.
Step 5: Shikimate => Shikimate 3-phosphate. ATP + Shikimate <=> ADP + Shikimate 3-phosphate (R02412, EC 2.7.1.71). Catalysed by shikimate kinase: JCM16774_0953.
Step 6: Shikimate 3-phosphate => 5-O-(1-Carboxyvinyl)-3-phosphoshikimate. Phosphoenolpyruvate + Shikimate 3-phosphate <=> Orthophosphate + 5-O-(1-Carboxyvinyl)-3-phosphoshikimate (R03460, EC 2.5.1.19). Catalysed by 3-phosphoshikimate 1-carboxyvinyltransferase: JCM16774_1826.
Step 7: 5-O-(1-Carboxyvinyl)-3-phosphoshikimate => Chorismate. 5-O-(1-Carboxyvinyl)-3-phosphoshikimate <=> Chorismate + Orthophosphate (R01714, EC 4.2.3.5). Catalysed by chorismate synthase: JCM16774_1825.

## Pentose phosphate pathway, non-oxidative phase, fructose-6P => ribose-5P (module M00007, partly present)
Step 1: D-Fructose 6-phosphate + D-Glyceraldehyde 3-phosphate <=> D-Erythrose 4-phosphate + D-Xylulose 5-phosphate (R01067, EC 2.2.1.1). Catalysed by transketolase: JCM16774_0253, JCM16774_0254, JCM16774_0528, JCM16774_0529, JCM16774_0678, JCM16774_0679.
Step 2: D-Erythrose 4-phosphate + D-Fructose 6-phosphate <=> Sedoheptulose 7-phosphate + D-Glyceraldehyde 3-phosphate. Reaction R08575. No gene is listed for this step.
Step 3: Sedoheptulose 7-phosphate + D-Glyceraldehyde 3-phosphate <=> D-Ribose 5-phosphate + D-Xylulose 5-phosphate (R01641, EC 2.2.1.1). Catalysed by transketolase: JCM16774_0253, JCM16774_0254, JCM16774_0528, JCM16774_0529, JCM16774_0678, JCM16774_0679.
Step 4: D-Xylulose 5-phosphate <=> D-Ribulose 5-phosphate. D-Ribulose 5-phosphate <=> D-Xylulose 5-phosphate (R01529, EC 5.1.3.1). Catalysed by ribulose-phosphate 3-epimerase: JCM16774_1099.
Step 5: D-Ribulose 5-phosphate <=> D-Ribose 5-phosphate. D-Ribose 5-phosphate <=> D-Ribulose 5-phosphate (R01056, EC 5.3.1.6). Catalysed by ribose 5-phosphate isomerase B: JCM16774_0255, JCM16774_1122.

## Tyrosine biosynthesis, chorismate => HPP => tyrosine (module M00025, partly present)
Step 1: Chorismate <=> Prephenate (R01715, EC 5.4.99.5). Catalysed by chorismate mutase / prephenate dehydratase: JCM16774_0947.
Step 2: Prephenate => 3-(4-Hydroxyphenyl)pyruvate. Prephenate + NAD+ <=> 3-(4-Hydroxyphenyl)pyruvate + CO2 + NADH + H+ (R01728, EC 1.3.1.12). Catalysed by prephenate dehydrogenase: JCM16774_0370.
Step 3: 3-(4-Hydroxyphenyl)pyruvate => L-Tyrosine. L-Tyrosine + 2-Oxoglutarate <=> 3-(4-Hydroxyphenyl)pyruvate + L-Glutamate (R00734, EC 2.6.1.1). Catalysed by aspartate aminotransferase: JCM16774_1267.

## Isoleucine biosynthesis, pyruvate => 2-oxobutanoate (module M00535, partly present)
Step 1: Pyruvate => (R)-2-Methylmalate. Reaction R07399. No gene is listed for this step.
Step 2: (R)-2-Methylmalate => 2-Methylmaleate. (R)-2-Methylmalate <=> 2-Methylmaleate + H2O (R03896, EC 4.2.1.35). Catalysed by 3-isopropylmalate/(R)-2-methylmalate dehydratase large subunit: JCM16774_0702; 3-isopropylmalate/(R)-2-methylmalate dehydratase small subunit: JCM16774_0703.
Step 3: 2-Methylmaleate => D-erythro-3-Methylmalate. 2-Methylmaleate + H2O <=> D-erythro-3-Methylmalate (R03898, EC 4.2.1.35). Catalysed by 3-isopropylmalate/(R)-2-methylmalate dehydratase large subunit: JCM16774_0702; 3-isopropylmalate/(R)-2-methylmalate dehydratase small subunit: JCM16774_0703.
Step 4: D-erythro-3-Methylmalate => 2-Oxobutanoate. 2-Oxobutanoate + CO2 + NADH + H+ <=> D-erythro-3-Methylmalate + NAD+ (R00994, EC 1.1.1.85). Catalysed by 3-isopropylmalate dehydrogenase: JCM16774_0707.

## Cysteine biosynthesis, methionine => cysteine (module M00609, partly present)
Step 1: L-Methionine => S-Adenosyl-L-methionine. Orthophosphate + Diphosphate + S-Adenosyl-L-methionine <=> ATP + L-Methionine + H2O (R00177, EC 2.5.1.6). Catalysed by S-adenosylmethionine synthetase: JCM16774_0786.
Step 2: S-Adenosyl-L-methionine => S-Adenosyl-L-homocysteine. Reaction R10404. No gene is listed for this step.
Step 3: S-Adenosyl-L-homocysteine => S-Ribosyl-L-homocysteine. S-Adenosyl-L-homocysteine + H2O <=> S-Ribosyl-L-homocysteine + Adenine (R00194, EC 3.2.2.9). Catalysed by adenosylhomocysteine nucleosidase: JCM16774_0718.
Step 4: S-Ribosyl-L-homocysteine => L-Homocysteine. S-Ribosyl-L-homocysteine <=> (S)-4,5-Dihydroxypentane-2,3-dione + L-Homocysteine (R01291, EC 4.4.1.21). Catalysed by S-ribosylhomocysteine lyase: JCM16774_0123.
Step 5: L-Homocysteine => L-Cystathionine. Reaction R10305. No gene is listed for this step.
Step 6: L-Cystathionine => L-Cysteine. Reaction R01001. No gene is listed for this step.

## Formaldehyde assimilation, ribulose monophosphate pathway (module M00345, partly present)
Step 1: D-Ribulose 5-phosphate + Formaldehyde <=> D-arabino-Hex-3-ulose 6-phosphate. Reaction R05338. No gene is listed for this step.
Step 2: D-arabino-Hex-3-ulose 6-phosphate <=> D-Fructose 6-phosphate. Reaction R05339. No gene is listed for this step.
Step 3: D-Fructose 6-phosphate <=> D-Fructose 1,6-bisphosphate. ATP + D-Fructose 6-phosphate <=> ADP + D-Fructose 1,6-bisphosphate (R00756, EC 2.7.1.11). Catalysed by 6-phosphofructokinase 1: JCM16774_0781.
Step 4: D-Fructose 1,6-bisphosphate <=> D-Glyceraldehyde 3-phosphate. D-Fructose 1,6-bisphosphate <=> Glycerone phosphate + D-Glyceraldehyde 3-phosphate (R01068, EC 4.1.2.13). Catalysed by fructose-bisphosphate aldolase, class II: JCM16774_1093.

## Further reactions
* N-Succinyl-LL-2,6-diaminoheptanedioate => LL-2,6-Diaminoheptanedioate. N-Succinyl-LL-2,6-diaminoheptanedioate + H2O <=> Succinate + LL-2,6-Diaminoheptanedioate (R02734, EC 3.5.1.18). Catalysed by succinyl-diaminopimelate desuccinylase: JCM16774_1075.
* L-Threonine => 2-Oxobutanoate. L-Threonine <=> 2-Oxobutanoate + Ammonia (R00996, EC 4.3.1.19). Catalysed by threonine dehydratase: ilvA1 (JCM16774_0696).
* Carbamoyl phosphate + L-Ornithine => L-Citrulline. Carbamoyl phosphate + L-Ornithine <=> Orthophosphate + L-Citrulline (R01398, EC 2.1.3.3). Catalysed by ornithine carbamoyltransferase: argF (JCM16774_1319).
* Prephenate => Phenylpyruvate. Prephenate <=> Phenylpyruvate + H2O + CO2 (R01373, EC 4.2.1.51). Catalysed by chorismate mutase / prephenate dehydratase: JCM16774_0947.
* Phenylpyruvate => L-Phenylalanine. L-Phenylalanine + 2-Oxoglutarate <=> Phenylpyruvate + L-Glutamate (R00694, EC 2.6.1.1). Catalysed by aspartate aminotransferase: JCM16774_1267.
* L-Arogenate => L-Phenylalanine. L-Arogenate <=> L-Phenylalanine + H2O + CO2 (R00691, EC 4.2.1.51). Catalysed by chorismate mutase / prephenate dehydratase: JCM16774_0947.
* D-Ribose 5-phosphate => 5-Phospho-alpha-D-ribose 1-diphosphate. ATP + D-Ribose 5-phosphate <=> AMP + 5-Phospho-alpha-D-ribose 1-diphosphate (R01049, EC 2.7.6.1). Catalysed by ribose-phosphate pyrophosphokinase: JCM16774_0647.
* L-Histidinol phosphate => L-Histidinol. L-Histidinol phosphate + H2O <=> L-Histidinol + Orthophosphate (R03013, EC 3.1.3.15). Catalysed by histidinol-phosphatase (PHP family): JCM16774_0457, JCM16774_0966, JCM16774_0990.
* 3-Methyl-2-oxobutanoic acid => alpha-Isopropylmalate. alpha-Isopropylmalate + CoA <=> Acetyl-CoA + 3-Methyl-2-oxobutanoic acid + H2O (R01213, EC 2.3.3.13). Catalysed by 2-isopropylmalate synthase: JCM16774_0699.
* alpha-Isopropylmalate => (2R,3S)-3-Isopropylmalate. (2R,3S)-3-Isopropylmalate <=> alpha-Isopropylmalate (R10170, EC 4.2.1.33). Catalysed by 3-isopropylmalate/(R)-2-methylmalate dehydratase large subunit: JCM16774_0702; 3-isopropylmalate/(R)-2-methylmalate dehydratase small subunit: JCM16774_0703.
* (2R,3S)-3-Isopropylmalate => 4-Methyl-2-oxopentanoate. (2R,3S)-3-Isopropylmalate + NAD+ <=> 4-Methyl-2-oxopentanoate + CO2 + NADH + H+ (R10052, EC 1.1.1.85). Catalysed by 3-isopropylmalate dehydrogenase: JCM16774_0707.
* L-Aspartate <=> Oxaloacetate. L-Aspartate + 2-Oxoglutarate <=> Oxaloacetate + L-Glutamate (R00355, EC 2.6.1.1). Catalysed by aspartate aminotransferase: JCM16774_1267.
* L-Aspartate => L-Asparagine. ATP + L-Aspartate + Ammonia <=> AMP + Diphosphate + L-Asparagine (R00483, EC 6.3.1.1). Catalysed by aspartate--ammonia ligase: asnA1 (JCM16774_1467).
* L-Glutamate => L-Glutamine. ATP + L-Glutamate + Ammonia <=> ADP + Orthophosphate + L-Glutamine (R00253, EC 6.3.1.2). Catalysed by glutamine synthetase: JCM16774_0944.
* L-Threonine <=> Glycine. L-Threonine <=> Glycine + Acetaldehyde (R00751, EC 4.1.2.48). Catalysed by threonine aldolase: JCM16774_0616.
* Glycine <=> L-Serine. 5,10-Methylenetetrahydrofolate + Glycine + H2O <=> Tetrahydrofolate + L-Serine (R00945, EC 2.1.2.1). Catalysed by glycine hydroxymethyltransferase: glyA (JCM16774_0802).
* L-Serine => Pyruvate. L-Serine <=> Pyruvate + Ammonia (R00220, EC 4.3.1.17, 4.3.1.19). Catalysed by L-serine dehydratase: tdcG (JCM16774_0987); threonine dehydratase: ilvA1.
* (S)-1-Pyrroline-5-carboxylate => L-Proline. L-Proline + NAD+ <=> (S)-1-Pyrroline-5-carboxylate + NADH + H+ (R01248, EC 1.5.1.2). Catalysed by pyrroline-5-carboxylate reductase: JCM16774_1969.
* O-Phospho-L-serine => L-Cysteine. O-Phospho-L-serine + Hydrogen sulfide <=> L-Cysteine + Orthophosphate (R07274, EC 2.5.1.47). Catalysed by cysteine synthase: JCM16774_0093.
* L-Leucine <=> 4-Methyl-2-oxopentanoate. L-Leucine + 2-Oxoglutarate <=> 4-Methyl-2-oxopentanoate + L-Glutamate (R01090, EC 2.6.1.42). Catalysed by branched-chain amino acid aminotransferase: JCM16774_1639.

## Modules complete in this genome
* Valine/isoleucine biosynthesis, pyruvate => valine / 2-oxobutanoate => isoleucine (M00019)
* Cysteine biosynthesis, serine => cysteine (M00021)
* Glycolysis, core module involving three-carbon compounds (M00002)
* PRPP biosynthesis, ribose-5P => PRPP (M00005)
* Proline biosynthesis, glutamate => proline (M00015)
* Threonine biosynthesis, aspartate => homoserine => threonine (M00018)
* Isoleucine biosynthesis, threonine => 2-oxobutanoate => isoleucine (M00570)
* Leucine biosynthesis, 2-oxoisovalerate => 2-oxoisocaproate (M00432)
